Generated by homology with MetaCyc database (JunGeng/Microbiota-D3): dTDP-L-daunosamine biosynthesis
Organism: Pseudocoprococcus catus
3 reactions and 3 genes.

reaction | equation | compartment | EC | gene rule | PMID
DTDPGLUCOSEPP-RXN: glucose-1-phosphate thymidylyltransferase;dTDP-glucose pyrophosphorylase | alpha-D-glucopyranose 1-phosphate + H+ + dTTP -> dTDP-alpha-D-glucose + diphosphate | system | 2.7.7.24 | WP_117527526.1 | -
DTDPGLUCDEHYDRAT-RXN: dTDP-glucose 4,6-dehydratase;dTDP-D-glucose 4,6-dehydratase;dTDP-glucose-4,6-dehydratase | dTDP-alpha-D-glucose -> dTDP-4-dehydro-6-deoxy-alpha-D-glucopyranose + H2O | system | 4.2.1.46 | WP_117528986.1 | -
DTDPDEHYDRHAMEPIM-RXN: dTDP-4-dehydro-6-deoxy-alpha-D-glucose 3,5-epimerase;dTDP-4-dehydrorhamnose 3,5-epimerase;dTDP-4-keto-6-deoxyglucose 3,5-epimerase;dTDP-4-dehydro-6-deoxy-glucose-3,5-epimerase;dTDP-alpha-L-rhamnose synthase | dTDP-4-dehydro-6-deoxy-alpha-D-glucopyranose -> dTDP-4-dehydro-beta-L-rhamnose | system | 5.1.3.13 | WP_117528984.1 | -